Vitamin B12 metabolism in Staphylococcus aureus M0328
Subsystem of AGORA2 Staphylococcus aureus M0328, a genome-scale metabolic model of Staphylococcus aureus M0328, version 2.01. It holds 11 reactions and 3 genes.

- ATP + Cobinamide + proton ⇌ Adenosyl cobinamide + triphosphate(5-) in the cytosol. Cobinamide adenyltransferase (EC 2.5.1.17), no gene assigned.
- Adenosyl cobinamide + ATP → Adenosyl cobinamide phosphate + ADP + proton in the cytosol. Adenosyl cobinamide kinase (EC 2.7.1.156), no gene assigned.
- Adenosyl cobinamide phosphate + GTP + proton → Adenosine-GDP-cobinamide + Diphosphate in the cytosol. Adenosyl cobinamide phosphate guanyltransferase (EC 2.7.1.156), no gene assigned.
- Adenosine-GDP-cobinamide + N1-(alpha-D-ribosyl)-5,6-dimethylbenzimidazole → Adenosylcobalamin + GMP + proton in the cytosol. Adenosylcobalamin 5-phosphate synthase (EC 3.1.3.73), no gene assigned.
- ATP + Cob(I)alamin + proton ⇌ Adenosylcobalamin + triphosphate(5-) in the cytosol. cob(I)alamin adenosyltransferase (EC 2.5.1.17), no gene assigned.
- 2 S-Adenosyl-L-methionine + Coproporphyrinogen III → 2 Carbon dioxide + 2 5-Deoxyadenosine + 2 L-methionine + Protoporphyrinogen IX in the cytosol. Oxygen Independent coproporphyrinogen-III oxidase (EC 1.3.99.22), no gene assigned.
- N1-(5-Phospho-alpha-D-ribosyl)-5,6-dimethylbenzimidazole + Water → hydrogenphosphate + N1-(alpha-D-ribosyl)-5,6-dimethylbenzimidazole in the cytosol. alpha-ribazole 5-phosphate phosphatase (EC 3.1.3.-), no gene assigned.
- S-Adenosyl-L-methionine + Uroporphyrinogen III ⇌ S-Adenosyl-L-homocysteine + proton + Precorrin 1 in the cytosol. S adenosyl L methionine uroporphyrinogen III C methyltransferase, encoded by SYG_RS13725.
- S-Adenosyl-L-methionine + Precorrin 1 ⇌ S-Adenosyl-L-homocysteine + dihydrosirohydrochlorin in the cytosol. S adenosyl L methionine precorrin 1 C methyltransferase, encoded by SYG_RS13725.
- dihydrosirohydrochlorin + Nicotinamide adenine dinucleotide → proton + Nicotinamide adenine dinucleotide - reduced + sirohydrochlorin in the cytosol. sirohydrochlorin dehydrogenase (NAD) (EC 1.3.1.76, 2.1.1.107), encoded by 1157021.3.1925_2.peg or 1157021.3.2141_1.peg.
- Fe2+ + sirohydrochlorin → 3 proton + Siroheme in the cytosol. sirohydrochlorin ferrochelatase (EC 2.1.1.107, 1.3.1.76, 4.99.1.4), no gene assigned.